One subsystem of AUG15_reduced_model_CF_ZeLa_P2_Bio145 (LewisLabUCSD/iCHO3K), a genome-scale metabolic model of an organism or community that the file does not name: 7 reactions and 17 genes.

1. Aminobutyraldehyde dehydrogenase (mitochondrial), EC 1.2.1.-, 1.2.1.19, 1.2.1.3
   h2o + NAD+ + 4-aminobutanal => 2 H+ + NADH + 4-aminobutanoate  (mitochondrion)
   Genes: Aldh2

2. beta-Aminopropion aldehyde:NAD+ oxidoreductase
   h2o + NAD+ + beta-aminopropion aldehyde => 2 H+ + NADH + beta-alanine  (cytosol)
   Genes: LOC100757658 or Aldh7a1 or Aldh9a1 or Aldh1b1 or Aldh1a2 or LOC100761706

3. carnosine synthase
   atp c10h12n5o13p3 + beta-alanine + l-histidine => H+ + phosphate + adp c10h12n5o10p2 + l-carnosine  (cytosol)
   Genes: Carns1

4. Nalpha-(beta-alanyl)-L-histidine hydrolase IR
   h2o + l-carnosine => beta-alanine + l-histidine  (cytosol)
   Genes: Cndp1 or Cndp2

5. Propenoyl-CoA hydrolase (m), EC 4.2.1.116, 4.2.1.17
   h2o + acryloyl-coa(4-) => 3-hydroxypropionyl-coa  (mitochondrion)
   Genes: Echs1 or (Hadha and Hadhb) or Auh or Ehhadh

6. 3-hydroxyisobutyryl-Coenzyme A hydrolase (mitochondrial), EC 3.1.2.4
   h2o + 3-hydroxypropionyl-coa => CoA + H+ + 3-hydroxypropanoate  (mitochondrion)
   Genes: Hibch

7. Spermidine:(acceptor) oxidoreductase
   h2o + o2 + spermidine => hydrogen peroxide + 4-aminobutanal + 1 3 diaminopropane c3h12n2  (cytosol)
   Genes: Smox

Genes: Aldh2, LOC100757658, Aldh7a1, Aldh9a1, Aldh1b1, Aldh1a2, LOC100761706, Carns1, Cndp1, Cndp2, Echs1, Hadha, Hadhb, Auh, Ehhadh, Smox, Hibch

Subsystem: BETA-ALANINE METABOLISM